Path2Models BMID000000141807: Aminobenzoate degradation
Organism: Methylobacterium sp. (strain 4-46)
17 reactions and 27 genes.
The model assigns no subsystems; reactions are grouped by the KEGG pathway of their KEGG reaction, so a group may be only a fragment of its pathway. Arrows are two-way because the pipeline did not curate directions.

- H2O + crotonoyl-CoA(4-) <-> (S)-3-hydroxybutanoyl-CoA(4-) in the intracellular. (S)-3-Hydroxybutanoyl-CoA hydro-lyase (EC 4.2.1.-, 4.2.1.116, 4.2.1.17, 4.2.1.55), encoded by M446_3281 or M446_4606 or M446_6833 or MetaCyc_GI2I_1314_MONOMER or MetaCyc_GI2I_1347_MONOMER or MetaCyc_GI2I_1784_MONOMER or MetaCyc_GI2I_2383_MONOMER or MetaCyc_GI2I_4651_MONOMER or MetaCyc_GI2I_4659_MONOMER or MetaCyc_GI2I_6915_MONOMER.
- CoA + 3-hydroxy-5- oxohexanoyl-CoA <-> acetyl-CoA(4-) + (S)-3-hydroxybutanoyl-CoA(4-) in the intracellular. R07833 (EC 2.3.1.-), encoded by M446_2921.
- acetate + 3-hydroxy-5- oxohexanoyl-CoA <-> acetyl-CoA(4-) + 3-hydroxy-5-oxohexanoate in the intracellular. 3-hydroxy-5-oxohexanoyl-CoA:acetate CoA-transferase (EC 2.8.3.-, 2.8.3.8), encoded by M446_1572 or M446_1573.
- H2O + 4-nitrophenyl phosphate <-> H(+) + 4-nitrophenolate + phosphate in the intracellular. 4-Nitrophenyl phosphate phosphohydrolase (EC 3.1.3.1, 3.1.3.2, 3.1.3.41), encoded by M446_6455 or M446_2550.
- boric acid + phenol <-> phenylboronic acid + dioxygen in the intracellular. R07697 (EC 1.14.-.-), encoded by M446_2531.
- 3 H(+) + 2-hydroxy-4-nitrophenolate + dioxygen <-> nitrite + H2O + benzene-1,2,4-triol in the intracellular. R05265 (EC 1.14.-.-), encoded by M446_2531.
- H(+) + dioxygen + nitrobenzene <-> nitrite + catechol in the intracellular. nitrobenzene 1,2-dioxygenase (EC 1.14.-.-), encoded by M446_2531.
- 3 H(+) + NADH(2-) + anthranilate + dioxygen <-> CO(2) + NH4(+) + catechol + NAD(+) in the intracellular. Anthranilate,NADH:oxygen oxidoreductase (1,2-hydroxylating, deaminating, decarboxylating) (EC 1.14.12.1), encoded by M446_2274 or M446_5690.
- 3 H(+) + anthranilate + dioxygen + NADPH <-> CO(2) + NH4(+) + catechol + NADP(+) in the intracellular. Anthranilate,NADPH:oxygen oxidoreductase (1,2-hydroxylating, deaminating, decarboxylating) (EC 1.14.12.1), encoded by M446_2274 or M446_5690.
- dioxygen + aniline <-> NH4(+) + catechol in the intracellular. aniline dioxygenase (EC 1.14.-.-), encoded by M446_2531.
- H(+) + phenol + dioxygen + NADPH <-> catechol + H2O + NADP(+) in the intracellular. phenol,NADPH:oxogen oxidoreductase (2-hydroxylating) (EC 1.14.13.7), encoded by M446_6872 or MetaCyc_GI2I_6955_MONOMER.
- H2O + benzamide <-> NH4(+) + benzoate in the intracellular. Acylamide aminohydrolase (EC 3.5.1.13, 3.5.1.4, 3.5.5.1), encoded by M446_0555 or M446_0600 or M446_1681.
- H2O + Benzoyl phosphate <-> 2 H(+) + benzoate + phosphate in the intracellular. Benzoyl phosphate phosphohydrolase (EC 3.6.1.7), encoded by M446_0372.
- H2O + 3,4-dihydroxybenzoate + formaldehyde + NAD(+) <-> H(+) + NADH(2-) + dioxygen + vanillate in the intracellular. vanillate:oxygen oxidoreductase (demethylating) (EC 1.14.13.82), encoded by M446_4832.
- H(+) + cob(I)alamin + vanillate <-> 3,4-dihydroxybenzoate + Methylcobalamin in the intracellular. R07668 (EC 2.1.1.-), encoded by M446_4832.
- 3,4-dihydroxybenzoate + 5-methyltetrahydrofolate(2-) <-> (6S)-5,6,7,8-tetrahydrofolate + vanillate in the intracellular. RXN-2.c (EC 2.1.1.-), encoded by M446_4832.
- H2O + benzonitrile <-> benzamide in the intracellular. benzamide hydro-lyase (EC 4.2.1.84), encoded by M446_6960 or M446_6961.

Genes: M446_3281, M446_4606, M446_6833, MetaCyc_GI2I_1314_MONOMER, MetaCyc_GI2I_1347_MONOMER, MetaCyc_GI2I_1784_MONOMER, MetaCyc_GI2I_2383_MONOMER, MetaCyc_GI2I_4651_MONOMER, MetaCyc_GI2I_4659_MONOMER, MetaCyc_GI2I_6915_MONOMER, M446_6455, M446_2550, M446_2531, M446_4832, M446_2274, M446_5690, M446_6872, MetaCyc_GI2I_6955_MONOMER, M446_0372, M446_6960, M446_6961, M446_0555, M446_0600, M446_1681, M446_2921, M446_1572, M446_1573